Reactions with no subsystem in an organism or community that the file does not name (part 1 of 2)
Subsystem of SRR22360846_bin.1 (ParkinsonLab/Chicken_microbiome), a genome-scale metabolic model of an organism or community that the file does not name. It holds 324 reactions and 13 genes.

1. choline transport via ABC system (rxn05159_c0)
   H2O [cytosol] + ATP [cytosol] + Choline [extracellular space] → Phosphate [cytosol] + H+ [cytosol] + ADP [cytosol] + Choline [cytosol]
   Genes: k141_56102_3236_2118

2. choline dehydrogenase (FAD-dependent) (rxn10062_c0), EC 1.1.99.1
   H+ + Choline + FAD → Betaine aldehyde + FADH2  (cytosol)

3. nonpolar-amino-acid-transporting ATPase (rxn05165_c0), EC 3.6.3.22
   H2O [cytosol] + ATP [cytosol] + L-Proline [extracellular space] → Phosphate [cytosol] + H+ [cytosol] + ADP [cytosol] + L-Proline [cytosol]
   Genes: k141_56102_2118_562 or k141_56102_3236_2118

4. Bacterial Gram-positive biomass reaction (bio1)
   36.5026 H2O + 41.3099 ATP + 0.131709 L-Methionine + 0.00516549 S-Adenosyl-L-methionine + 0.00516549 NAD + 0.00516549 CoA + 0.302882 L-Glutamine + 0.302882 L-Glutamate + 0.00516549 NADP + 0.31049 L-Alanine + 0.475007 Glycine + 0.0652348 GTP + 0.0434226 UTP + 0.0401911 CTP + 0.00516549 Tetrahydrofolate + 0.00516549 10-Formyltetrahydrofolate + 0.0142772 dATP + 0.21682 L-Threonine + 0.02779 dGTP + 0.0142772 TTP + 0.375631 L-Lysine + 0.00189231 Bactoprenyl diphosphate + 0.00516549 TPP + 0.00516549 Heme + 0.00729432 Mn2+ + 0.00729432 Zn2+ + 0.186865 L-Proline + 0.00729432 Co2+ + 0.00729432 fe3 + 0.00729432 Ca2+ + 0.00729432 Cu2+ + 0.00729432 Fe2+ + 0.00516549 GSH + 0.0660921 L-Cysteine + 0.128856 L-Tyrosine + 0.224428 L-Arginine + 0.172125 L-Aspartate + 0.172125 L-Asparagine + 0.0950965 L-Histidine + 0.313819 L-Isoleucine + 0.403209 L-Leucine + 0.204458 L-Phenylalanine + 0.25153 L-Serine + 0.0632392 L-Tryptophan + 0.357087 L-Valine + 0.00516549 ACP + 0.00729432 K+ + 0.00729432 Mg + 0.02779 dCTP + 0.00729432 Sulfate + 0.00729432 Cl- + 0.00516549 FAD + 0.00516549 Putrescine + 0.00516549 Spermidine + 0.00516549 5-Methyltetrahydrofolate + 0.00516549 Pyridoxal phosphate + 0.00516549 Riboflavin + 0.00516549 Calomide + 0.00516549 Siroheme + 0.00868944 Phosphatidylglycerol dioctadecanoyl + 0.00868944 Stearoylcardiolipin (B. subtilis) + 0.00868944 Diisoheptadecanoylphosphatidylglycerol + 0.00868944 Isoheptadecanoylcardiolipin (B. subtilis) + 0.00868944 Dianteisoheptadecanoylphosphatidylglycerol + 0.00868944 Anteisoheptadecanoylcardiolipin (B. subtilis) + 0.00868944 phosphatidylethanolamine dioctadecanoyl + 0.00868944 Dianteisoheptadecanoylphosphatidylethanolamine + 0.00868944 Diisoheptadecanoylphosphatidylethanolamine + 0.00189231 tcam + 0.00189231 Peptidoglycan polymer (n subunits) + 0.00189231 glycerol teichoic acid (n=45), linked, unsubstituted + 0.00189231 glycerol teichoic acid (n=45), linked, D-ala substituted + 0.00189231 glycerol teichoic acid (n=45), linked, glucose substituted + 0.00189231 Stearoyllipoteichoic acid (n=24), linked, unsubstituted + 0.00189231 Isoheptadecanoyllipoteichoic acid (n=24), linked, unsubstituted + 0.00189231 Anteisoheptadecanoyllipoteichoic acid (n=24), linked, unsubstituted + 0.00189231 Stearoyllipoteichoic acid (n=24), linked, glucose substituted + 0.00189231 Isoheptadecanoyllipoteichoic acid (n=24), linked, glucose substituted + 0.00189231 Anteisoheptadecanoyllipoteichoic acid (n=24), linked, glucose substituted + 0.00189231 Stearoyllipoteichoic acid (n=24), linked, N-acetyl-D-glucosamine + 0.00189231 Isoheptadecanoyllipoteichoic acid (n=24), linked, N-acetyl-D-glucosamine + 0.00189231 Anteisoheptadecanoyllipoteichoic acid (n=24), linked, N-acetyl-D-glucosamine + 0.00189231 Stearoyllipoteichoic acid (n=24), linked, D-alanine substituted + 0.00189231 Isoheptadecanoyllipoteichoic acid (n=24), linked, D-alanine substituted + 0.00189231 Anteisoheptadecanoyllipoteichoic acid (n=24), linked, D-alanine substituted → 0.285898 PPi + 41.2497 Phosphate + 41.257 H+ + 41.257 ADP + 0.00516549 apo-ACP + 0.00516549 Dimethylbenzimidazole + 0.00516549 Cobinamide + 0.00756924 Peptidoglycan polymer (n-1 subunits) + Biomass  (cytosol)

5. Nicotinate-nucleotide:dimethylbenzimidazole phospho-D-ribosyltransferase (rxn02897_c0), EC 2.4.2.21
   Nicotinate ribonucleotide + Dimethylbenzimidazole ⇌ H+ + Niacin + alpha-Ribazole 5'-phosphate  (cytosol)

6. alpha-ribazole 5-phosphate phosphatase (rxn03150_c0), EC 3.1.3.73
   H2O + alpha-Ribazole 5'-phosphate → Phosphate + alpha-Ribazole  (cytosol)

7. Adenosylcobalamin 5'-phosphate synthase (rxn03538_c0), EC 2.7.8.26
   alpha-Ribazole + Adenosylcobinamide-GDP ⇌ H+ + GMP + Calomide  (cytosol)

8. ATP:cobinamide Cobeta-adenosyltransferase (rxn05029_c0), EC 2.5.1.17
   ATP + Cobinamide ⇌ Triphosphate + Adenosyl cobinamide  (cytosol)

9. rxn04413 (rxn04413_c0), EC 2.7.1.156
   GTP + Adenosyl cobinamide → H+ + GDP + Adenosyl cobinamide phosphate  (cytosol)

10. Adenosyl cobinamide phosphate guanyltransferase (rxn03537_c0), EC 2.7.7.62
   GTP + Adenosyl cobinamide phosphate ⇌ PPi + Adenosylcobinamide-GDP  (cytosol)

11. CoA:apo-[acyl-carrier-protein] pantetheinephosphotransferase (rxn06023_c0), EC 2.7.8.7
   CoA + apo-ACP ⇌ H+ + Adenosine 3-5-bisphosphate + ACP  (cytosol)

12. Teichoic acid (unsubstituted) export (rxn10194_c0), EC 7.5.2.4, 3.6.3.40
   Peptidoglycan polymer (n-1 subunits) + Prenol-45n teichoic acid ⇌ H+ + Undecaprenylphosphate + glycerol teichoic acid (n=45), linked, unsubstituted  (cytosol)

13. Teichoic acid (glucose substituted) export (rxn10195_c0), EC 7.5.2.4, 3.6.3.40
   Peptidoglycan polymer (n-1 subunits) + Prenol-45n teichoic acid-glucose substituted ⇌ H+ + Undecaprenylphosphate + glycerol teichoic acid (n=45), linked, glucose substituted  (cytosol)

14. Teichoic acid (D-alanine substituted) export (rxn10196_c0), EC 7.5.2.4, 3.6.3.40
   Peptidoglycan polymer (n-1 subunits) + Prenol-45n teichoic acid-alanine substituted ⇌ H+ + Undecaprenylphosphate + glycerol teichoic acid (n=45), linked, D-ala substituted  (cytosol)

15. Peptidoglycan subunit synthesis (rxn10199_c0)
   Undecaprenyl-diphospho-N-acetylmuramoyl--N-acetylglucosamine-L-ala-D-glu-meso-2-6-diaminopimeloyl-D-ala-D-ala + Peptidoglycan polymer (n-1 subunits) ⇌ Bactoprenyl diphosphate + Peptidoglycan polymer (n subunits)  (cytosol)

16. Undecaprenyl-diphosphate phosphohydrolase (rxn03901_c0), EC 3.6.1.27
   H2O + Bactoprenyl diphosphate → Phosphate + 2 H+ + Undecaprenylphosphate  (cytosol)

17. Glycine betaine transport via ABC system (rxn05181_c0), EC 3.A.1.12.-
   H2O [cytosol] + ATP [cytosol] + BET [extracellular space] → Phosphate [cytosol] + H+ [cytosol] + ADP [cytosol] + BET [cytosol]
   Genes: k141_56102_2118_562 or k141_56102_3236_2118

18. S-adenosyl-L-methionine:N,N-dimethylglycine N-methyltransferase (rxn05011_c0), EC 2.1.1.-, 2.1.1.157, 2.1.1.161
   H+ + BET + S-Adenosyl-homocysteine → S-Adenosyl-L-methionine + Dimethylglycine  (cytosol)

19. S-Adenosyl-L-methionine:glycine N-methyltransferase (rxn00270_c0), EC 2.1.1.156, 2.1.1.162, 2.1.1.20
   S-Adenosyl-L-methionine + Glycine ⇌ H+ + S-Adenosyl-homocysteine + Sarcosine  (cytosol)

20. S-Adenosyl-L-methionine:uroporphyrin-III C-methyltransferase (rxn02287_c0), EC 2.1.1.107
   2 S-Adenosyl-L-methionine + UroporphyrinogenIII ⇌ H+ + 2 S-Adenosyl-homocysteine + Precorrin 2  (cytosol)

21. sirohydrochlorin dehydrogenase (rxn13395_c0)
   NADP + Precorrin 2 ⇌ 2 H+ + NADPH + Sirohydrochlorin  (cytosol)

22. sirohydrochlorin ferrochelatase (rxn12221_c0)
   Fe2+ + Sirohydrochlorin ⇌ 2 H+ + Siroheme  (cytosol)

23. dimethylglycine dehydrogenase (rxn12739_c0), EC 1.5.99.2
   H2O + H+ + FAD + Dimethylglycine ⇌ Formaldehyde + Sarcosine + FADH2  (cytosol)

24. formaldehyde transport via diffusion (extracellular to periplasm) (rxn08461_c0)
   Formaldehyde [cytosol] ⇌ Formaldehyde [extracellular space]

25. methanol:NAD+ oxidoreductase (rxn00430_c0), EC 1.1.1.244
   NAD + Methanol ⇌ H+ + NADH + Formaldehyde  (cytosol)

26. coproporphyrinogen-III:S-adenosyl-L-methionine oxidoreductase(decarboxylating) (rxn04704_c0), EC 1.3.98.3
   2 S-Adenosyl-L-methionine + CoproporphyrinogenIII → 2 L-Methionine + 2 CO2 + ProtoporphyrinogenIX + 2 5'-Deoxyadenosine  (cytosol)

27. L-methionine reversible transport via proton symport (rxn09672_c0)
   H+ [extracellular space] + L-Methionine [extracellular space] ⇌ H+ [cytosol] + L-Methionine [cytosol]

28. protoporphyrinogen oxidase (anaerobic) (rxn09180_c0), EC 1.3.3.4
   3 Fumarate + ProtoporphyrinogenIX → 3 Succinate + Protoporphyrin  (cytosol)

29. RXN-8807 (rxn25164_c0), EC 2.8.3.18
   Acetyl-CoA + Succinate ⇌ Acetate + Succinyl-CoA  (cytosol)

30. acetate reversible transport via proton symport (rxn05488_c0), EC 2.A.1.13.-
   H+ [extracellular space] + Acetate [extracellular space] ⇌ H+ [cytosol] + Acetate [cytosol]

31. rxn03798 (rxn03798_c0), EC 2.8.3.1
   Acetate + Lactoyl-CoA ⇌ H+ + Acetyl-CoA + L-Lactate  (cytosol)

32. acetyl-CoA:phosphate acetyltransferase (rxn00173_c0), EC 2.3.1.8
   Phosphate + Acetyl-CoA ⇌ CoA + Acetylphosphate  (cytosol)

33. Acetyl-CoA:acetyl-CoA C-acetyltransferase (rxn00178_c0), EC 2.3.1.9
   2 Acetyl-CoA ⇌ CoA + Acetoacetyl-CoA  (cytosol)

34. acetyl-CoA:acetoacetyl-CoA C-acetyltransferase (thioester-hydrolysing, carboxymethyl-forming) (rxn01454_c0), EC 2.3.3.10, 4.1.3.5
   H2O + Acetyl-CoA + Acetoacetyl-CoA → H+ + CoA + HMG-CoA  (cytosol)

35. (R)-Mevalonate:NAD+ oxidoreductase (CoA-acetylating) (rxn01500_c0), EC 1.1.1.88
   2 H+ + 2 NADH + HMG-CoA → 2 NAD + CoA + Mevalonic acid  (cytosol)

36. mevalonate kinase (ctp) (rxn09616_c0)
   CTP + Mevalonic acid → H+ + CDP + 5-phosphomevalonate  (cytosol)

37. phosphomevalonate dehydratase (rxn90109_c0)
   5-phosphomevalonate → H2O + trans-anhydromevalonate 5-phosphate-c0  (cytosol)

38. anhydromevalonate phosphate decarboxylase (rxn13772_c0), EC 4.1.1.33
   H+ + trans-anhydromevalonate 5-phosphate-c0 → CO2 + Isopentenyl phosphate  (cytosol)

39. isopentenyl phosphate kinase (rxn20839_c0), EC 2.7.4.-, 2.7.4.26
   H+ + ATP + Isopentenyl phosphate ⇌ ADP + Isopentenyldiphosphate  (cytosol)

40. Isopentenyl-diphosphate delta3-delta2-isomerase (rxn00830_c0), EC 5.3.3.2
   Isopentenyldiphosphate ⇌ DMAPP  (cytosol)

41. Dimethylallyl-diphosphate:isopentenyl-diphosphate (rxn01213_c0), EC 2.5.1.1
   Isopentenyldiphosphate + DMAPP ⇌ PPi + H+ + Geranyldiphosphate  (cytosol)

42. Geranyl-diphosphate:isopentenyl-diphosphate geranyltrans-transferase (rxn01466_c0), EC 2.5.1.10
   Isopentenyldiphosphate + Geranyldiphosphate → PPi + H+ + Farnesyldiphosphate  (cytosol)

43. Farnesyl diphosphate:Isopentenyl diphosphate farnesyl cistransferase (rxn03843_c0), EC 2.5.1.-
   Isopentenyldiphosphate + Farnesyldiphosphate → PPi + H+ + trans,trans,cis-Geranylgeranyl diphosphate  (cytosol)

44. (S)-3-Hydroxybutanoyl-CoA:NADP+ oxidoreductase (rxn03861_c0), EC 1.1.1.157, 1.1.1.36
   2 H+ + NADPH + Acetoacetyl-CoA → NADP + 3-Hydroxybutanoyl-CoA  (cytosol)

45. rxn03874 (rxn03874_c0), EC 4.2.1.119, 4.2.1.17, 4.2.1.55
   H2O + H+ + Crotonyl-CoA ⇌ 3-Hydroxybutanoyl-CoA  (cytosol)

46. acetyl-CoA:propanoyl-CoA 2-C-acetyltransferase (rxn00676_c0), EC 2.3.1.16
   Acetyl-CoA + Propionyl-CoA ⇌ CoA + 2-Methylacetoacetyl-CoA  (cytosol)

47. (2S,3S)-3-hydroxy-2-methylbutanoyl-CoA:NAD+ oxidoreductase (rxn02933_c0), EC 1.1.1.178
   NAD + 2-methyl-3-hydroxy-butyryl-CoA ⇌ H+ + NADH + 2-Methylacetoacetyl-CoA  (cytosol)

48. Acetaldehyde dehydrogenase (rxn10139_c0)
   2 H+ + 2 NADH + Acetyl-CoA → 2 NAD + CoA + Ethanol  (cytosol)

49. ethanol transport via diffusion (extracellular to periplasm) (rxn08428_c0)
   Ethanol [cytosol] ⇌ Ethanol [extracellular space]

50. acetyl-CoA carboxylase carboxyl transferase subunit alpha (rxn11196_c0)
   H2O + ATP + Acetyl-CoA + CO2 → Phosphate + 2 H+ + ADP + Malonyl-CoA  (cytosol)

51. b-ketoacyl synthetase (Iso-C17:0) (rxn05275_c0)
   17 H+ + 12 NADPH + 6 Malonyl-CoA + Isovaleryl-CoA → 5 H2O + 7 CoA + 12 NADP + 6 CO2 + fa11  (cytosol)

52. FACOAL170(ISO) (rxn05252_c0), EC 6.2.1.3
   ATP + CoA + fa11 → PPi + AMP + fa11coa  (cytosol)

53. isoheptadecanoyl-glycerol-3-phosphate O-acyltransferase (rxn10205_c0), EC 2.3.1.15
   Glycerol-3-phosphate + fa11coa → CoA + 1-isoheptadecanoyl-sn-glycerol 3-phosphate  (cytosol)

54. isoheptadecanoyl-1-acylglycerol-3-phosphate O-acyltransferase (rxn10214_c0), EC 2.3.1.51
   fa11coa + 1-isoheptadecanoyl-sn-glycerol 3-phosphate → H+ + CoA + 1,2-diisoheptadecanoyl-sn-glycerol 3-phosphate  (cytosol)

55. isoheptadecanoyl-phosphatidate cytidylyltransferase (rxn10220_c0), EC 2.7.7.41
   CTP + 1,2-diisoheptadecanoyl-sn-glycerol 3-phosphate ⇌ PPi + H+ + CDP-1,2-diisoheptadecanoylglycerol  (cytosol)

56. isoheptadecanoyl-CDPdiacylglycerol-serine O-phosphatidyltransferase (rxn10226_c0), EC 2.7.8.8
   L-Serine + CDP-1,2-diisoheptadecanoylglycerol → 2 H+ + CMP + Diisoheptadecanoylphosphatidylserine  (cytosol)

57. isoheptadecanoyl-phosphatidylserine decarboxylase (rxn10232_c0), EC 4.1.1.65
   2 H+ + Diisoheptadecanoylphosphatidylserine ⇌ CO2 + Diisoheptadecanoylphosphatidylethanolamine  (cytosol)

58. isoheptadecanoyl-CDPdiacylglycerol:sn-glycerol-3-phosphate 3-phosphatidyltransferase (rxn10259_c0), EC 2.7.8.5
   Glycerol-3-phosphate + CDP-1,2-diisoheptadecanoylglycerol ⇌ CMP + Diisoheptadecanoylphosphatidylglycerophosphate  (cytosol)

59. isoheptadecanoyl-Phosphatidylglycerophosphate phosphohydrolase (rxn10265_c0), EC 3.1.3.27
   H2O + Diisoheptadecanoylphosphatidylglycerophosphate → Phosphate + H+ + Diisoheptadecanoylphosphatidylglycerol  (cytosol)

60. isoheptadecanoyl-cardiolipin synthase (rxn10337_c0)
   2 Diisoheptadecanoylphosphatidylglycerol ⇌ Glycerol + Isoheptadecanoylcardiolipin (B. subtilis)  (cytosol)

61. stearoyl-cardiolipin synthase (rxn10336_c0)
   2 Phosphatidylglycerol dioctadecanoyl ⇌ Glycerol + Stearoylcardiolipin (B. subtilis)  (cytosol)

62. anteisoheptadecanoyl-cardiolipin synthase (rxn10338_c0)
   2 Dianteisoheptadecanoylphosphatidylglycerol ⇌ Glycerol + Anteisoheptadecanoylcardiolipin (B. subtilis)  (cytosol)

63. isoheptadecanoyl-phosphatidic acid phosphatase (rxn10238_c0), EC 3.1.3.4
   H2O + 1,2-diisoheptadecanoyl-sn-glycerol 3-phosphate → Phosphate + H+ + 1,2-Diisoheptadecanoyl-sn-glycerol  (cytosol)

64. isoheptadecanoyl-UDP-glucosyltransferase (monoglucosyl) (rxn10283_c0)
   UDP-glucose + 1,2-Diisoheptadecanoyl-sn-glycerol ⇌ UDP + Monoglucosyl-1,2 diisoheptadecanoylglycerol  (cytosol)

65. isoheptadecanoyl-UDP-glucosyltransferase (diglucosyl) (rxn10274_c0)
   UDP-glucose + Monoglucosyl-1,2 diisoheptadecanoylglycerol ⇌ UDP + Diglucosyl-1,2 diisoheptadecanoylglycerol  (cytosol)

66. isoheptadecanoyl-lipoteichoic acid synthesis (n=24), linked, unsubstituted (rxn10292_c0), EC 2.7.8.12
   24 CDPglycerol + Diglucosyl-1,2 diisoheptadecanoylglycerol ⇌ 24 H+ + 24 CMP + Isoheptadecanoyllipoteichoic acid (n=24), linked, unsubstituted  (cytosol)

67. isoheptadecanoyl-lipoteichoic acid synthesis (n=24), linked, glucose substituted (rxn10301_c0), EC 2.4.1.52
   24 UDP-glucose + Isoheptadecanoyllipoteichoic acid (n=24), linked, unsubstituted ⇌ 24 UDP + Isoheptadecanoyllipoteichoic acid (n=24), linked, glucose substituted  (cytosol)

68. isoheptadecanoyl-lipoteichoic acid synthesis (n=24), linked, N-acetylglucosamine substituted (rxn10310_c0), EC 2.7.8.-
   24 UDP-N-acetylglucosamine + Isoheptadecanoyllipoteichoic acid (n=24), linked, unsubstituted ⇌ 24 UDP + Isoheptadecanoyllipoteichoic acid (n=24), linked, N-acetyl-D-glucosamine  (cytosol)

69. isoheptadecanoyl-lipoteichoic acid synthesis (n=24), unlinked, D-alanine substituted (rxn10319_c0)
   24 ATP + 24 D-Alanine + Isoheptadecanoyllipoteichoic acid (n=24), linked, unsubstituted → 24 PPi + 48 H+ + 24 AMP + Isoheptadecanoyllipoteichoic acid (n=24), linked, D-alanine substituted  (cytosol)

70. b-ketoacyl synthetase (Anteiso-C17:0) (rxn05276_c0)
   17 H+ + 12 NADPH + 6 Malonyl-CoA + 2-Methylbutyryl-CoA → 5 H2O + 7 CoA + 12 NADP + 6 CO2 + fa12  (cytosol)

71. FACOAL170(anteiso) (rxn05251_c0), EC 6.2.1.3
   ATP + CoA + fa12 → PPi + AMP + fa12coa  (cytosol)

72. anteisoheptadecanoyl-glycerol-3-phosphate O-acyltransferase (rxn10206_c0), EC 2.3.1.15
   Glycerol-3-phosphate + fa12coa → CoA + 1-anteisoheptadecanoyl-sn-glycerol 3-phosphate  (cytosol)

73. anteisoheptadecanoyl-1-acylglycerol-3-phosphate O-acyltransferase (rxn10215_c0), EC 2.3.1.51
   fa12coa + 1-anteisoheptadecanoyl-sn-glycerol 3-phosphate → H+ + CoA + 1,2-dianteisoheptadecanoyl-sn-glycerol 3-phosphate  (cytosol)

74. anteisoheptadecanoyl-phosphatidate cytidylyltransferase (rxn10221_c0), EC 2.7.7.41
   CTP + 1,2-dianteisoheptadecanoyl-sn-glycerol 3-phosphate ⇌ PPi + H+ + CDP-1,2-dianteisoheptadecanoylglycerol  (cytosol)

75. anteisoheptadecanoyl-CDPdiacylglycerol-serine O-phosphatidyltransferase (rxn10227_c0), EC 2.7.8.8
   L-Serine + CDP-1,2-dianteisoheptadecanoylglycerol → 2 H+ + CMP + Dianteisoheptadecanoylphosphatidylserine  (cytosol)

76. anteisoheptadecanoyl-phosphatidylserine decarboxylase (rxn10233_c0), EC 4.1.1.65
   2 H+ + Dianteisoheptadecanoylphosphatidylserine ⇌ CO2 + Dianteisoheptadecanoylphosphatidylethanolamine  (cytosol)

77. anteisoheptadecanoyl-CDPdiacylglycerol:sn-glycerol-3-phosphate 3-phosphatidyltransferase (rxn10260_c0), EC 2.7.8.5
   Glycerol-3-phosphate + CDP-1,2-dianteisoheptadecanoylglycerol ⇌ CMP + Dianteisoheptadecanoylphosphatidylglycerophosphate  (cytosol)

78. anteisoheptadecanoyl-Phosphatidylglycerophosphate phosphohydrolase (rxn10266_c0), EC 3.1.3.27
   H2O + Dianteisoheptadecanoylphosphatidylglycerophosphate → Phosphate + H+ + Dianteisoheptadecanoylphosphatidylglycerol  (cytosol)

79. anteisoheptadecanoyl-phosphatidic acid phosphatase (rxn10239_c0), EC 3.1.3.4
   H2O + 1,2-dianteisoheptadecanoyl-sn-glycerol 3-phosphate → Phosphate + H+ + 1,2-Dianteisoheptadecanoyl-sn-glycerol  (cytosol)

80. anteisoheptadecanoyl-UDP-glucosyltransferase (monoglucosyl) (rxn10284_c0)
   UDP-glucose + 1,2-Dianteisoheptadecanoyl-sn-glycerol ⇌ UDP + Monoglucosyl-1,2 dianteisoheptadecanoylglycerol  (cytosol)

81. anteisoheptadecanoyl-UDP-glucosyltransferase (diglucosyl) (rxn10275_c0)
   UDP-glucose + Monoglucosyl-1,2 dianteisoheptadecanoylglycerol ⇌ UDP + Diglucosyl-1,2 dianteisoheptadecanoylglycerol  (cytosol)

82. anteisoheptadecanoyl-lipoteichoic acid synthesis (n=24), linked, unsubstituted (rxn10293_c0), EC 2.7.8.12
   24 CDPglycerol + Diglucosyl-1,2 dianteisoheptadecanoylglycerol ⇌ 24 H+ + 24 CMP + Anteisoheptadecanoyllipoteichoic acid (n=24), linked, unsubstituted  (cytosol)

83. anteisoheptadecanoyl-lipoteichoic acid synthesis (n=24), linked, glucose substituted (rxn10302_c0), EC 2.4.1.52
   24 UDP-glucose + Anteisoheptadecanoyllipoteichoic acid (n=24), linked, unsubstituted ⇌ 24 UDP + Anteisoheptadecanoyllipoteichoic acid (n=24), linked, glucose substituted  (cytosol)

84. anteisoheptadecanoyl-lipoteichoic acid synthesis (n=24), linked, N-acetylglucosamine substituted (rxn10311_c0), EC 2.7.8.-
   24 UDP-N-acetylglucosamine + Anteisoheptadecanoyllipoteichoic acid (n=24), linked, unsubstituted ⇌ 24 UDP + Anteisoheptadecanoyllipoteichoic acid (n=24), linked, N-acetyl-D-glucosamine  (cytosol)

85. anteisoheptadecanoyl-lipoteichoic acid synthesis (n=24), unlinked, D-alanine substituted (rxn10320_c0)
   24 ATP + 24 D-Alanine + Anteisoheptadecanoyllipoteichoic acid (n=24), linked, unsubstituted → 24 PPi + 48 H+ + 24 AMP + Anteisoheptadecanoyllipoteichoic acid (n=24), linked, D-alanine substituted  (cytosol)

86. butanoyl-CoA:acetyl-CoA C-butanoyltransferase (rxn00874_c0), EC 2.3.1.16, 2.3.1.9
   Acetyl-CoA + Butyryl-CoA ⇌ CoA + 3-Oxohexanoyl-CoA  (cytosol)

87. (S)-Hydroxyhexanoyl-CoA:NAD+ oxidoreductase (rxn03249_c0), EC 1.1.1.211, 1.1.1.35
   NAD + (S)-Hydroxyhexanoyl-CoA ⇌ H+ + NADH + 3-Oxohexanoyl-CoA  (cytosol)

88. Hexanoyl-CoA:acetyl-CoA C-acyltransferase (rxn03248_c0), EC 2.3.1.16
   Acetyl-CoA + Hexanoyl-CoA ⇌ CoA + 3-Oxooctanoyl-CoA  (cytosol)

89. (S)-Hydroxyoctanoyl-CoA:NAD+ oxidoreductase (rxn03246_c0), EC 1.1.1.211, 1.1.1.35
   NAD + (S)-Hydroxyoctanoyl-CoA ⇌ H+ + NADH + 3-Oxooctanoyl-CoA  (cytosol)

90. Succinyl-CoA:glycine C-succinyl-transferase(decarboxylating) (rxn00599_c0), EC 2.3.1.37
   H+ + Glycine + Succinyl-CoA → CoA + CO2 + 5-Aminolevulinate  (cytosol)

91. 5-aminolevulinate hydro-lyase (adding 5-aminolevulinate and cyclizing; porphobilinogen-forming) (rxn00029_c0), EC 4.2.1.24
   2 5-Aminolevulinate → 2 H2O + H+ + Porphobilinogen  (cytosol)

92. porphobilinogen:(4-[2-carboxyethyl]-3-[carboxymethyl]pyrrol-2-yl)methyltransferase (hydrolysing) (rxn00060_c0), EC 2.5.1.61, 4.3.1.8
   H2O + 4 Porphobilinogen → 4 NH3 + Hydroxymethylbilane  (cytosol)

93. Hydroxymethylbilane hydro-lyase(cyclizing) (rxn02264_c0), EC 4.2.1.75
   Hydroxymethylbilane ⇌ H2O + UroporphyrinogenIII  (cytosol)

94. Uroporphyrinogen-III carboxy-lyase (rxn02288_c0), EC 4.1.1.37
   4 H+ + UroporphyrinogenIII → 4 CO2 + CoproporphyrinogenIII  (cytosol)

95. protoheme ferro-lyase (protoporphyrin-forming) (rxn00224_c0), EC 4.99.1.1
   Fe2+ + Protoporphyrin ⇌ 2 H+ + Heme  (cytosol)

96. heme-transporting ATPase (rxn09115_c0), EC 3.6.3.41
   H2O [cytosol] + ATP [cytosol] + Heme [cytosol] → Phosphate [cytosol] + H+ [cytosol] + ADP [cytosol] + Heme [extracellular space]
   Genes: k141_27702_68420_70171

97. Heme transport via ABC system (rxn05148_c0)
   H2O [cytosol] + ATP [cytosol] + Heme [extracellular space] → Phosphate [cytosol] + H+ [cytosol] + ADP [cytosol] + Heme [cytosol]
   Genes: k141_27702_68420_70171

98. 5-deoxyadenosine phosphorylase (rxn39250_c0)
   Phosphate + 5'-Deoxyadenosine → Adenine + 5-Deoxyribose-1-phosphate  (cytosol)

99. S-methyl-5-thioribose-1-phosphate isomerase (rxn39251_c0)
   5-Deoxyribose-1-phosphate ⇌ 5-deoxy-D-ribulose-1-phosphate-c0  (cytosol)

100. 5-deoxyribulose-1-phosphate aldolase (rxn39252_c0)
   5-deoxy-D-ribulose-1-phosphate-c0 ⇌ Acetaldehyde + Glycerone-phosphate  (cytosol)

101. acetaldehyde transport via diffusion (extracellular to periplasm) (rxn08032_c0)
   Acetaldehyde [cytosol] ⇌ Acetaldehyde [extracellular space]

102. sn-Glycerol-3-phosphate:NAD+ 2-oxidoreductase (rxn00611_c0), EC 1.1.1.8, 1.1.1.94
   H+ + NADH + Glycerone-phosphate → NAD + Glycerol-3-phosphate  (cytosol)

103. CTP:sn-glycerol-3-phosphate cytidylyltransferase (rxn00621_c0), EC 2.7.7.39
   CTP + Glycerol-3-phosphate ⇌ PPi + CDPglycerol  (cytosol)

104. CDP-glycerol:poly(glycerophosphate) glycerophosphotransferase (rxn10192_c0), EC 2.7.8.12
   45 CDPglycerol + N-Acetyl-beta-D-mannosaminyl-1,4-N-acetyl-D- glucosaminyldiphosphoundecaprenol ⇌ 45 H+ + 45 CMP + Prenol-45n teichoic acid  (cytosol)

105. D-alanine-poly(phosphoribitol) ligase (rxn10191_c0), EC 6.1.1.13
   45 ATP + 45 D-Alanine + Prenol-45n teichoic acid → 45 PPi + 90 H+ + 45 AMP + Prenol-45n teichoic acid-alanine substituted  (cytosol)

106. Poly(glycerol-phosphate) alpha-glucosyltransferase (rxn10193_c0), EC 2.4.1.52
   45 UDP-glucose + Prenol-45n teichoic acid ⇌ 45 UDP + Prenol-45n teichoic acid-glucose substituted  (cytosol)

107. stearoyl-lipoteichoic acid synthesis (n=24), linked, unsubstituted (rxn10291_c0), EC 2.7.8.12
   24 CDPglycerol + Diglucosyl-1,2 distearoylglycerol ⇌ 24 H+ + 24 CMP + Stearoyllipoteichoic acid (n=24), linked, unsubstituted  (cytosol)

108. stearoyl-lipoteichoic acid synthesis (n=24), linked, glucose substituted (rxn10300_c0), EC 2.4.1.52
   24 UDP-glucose + Stearoyllipoteichoic acid (n=24), linked, unsubstituted ⇌ 24 UDP + Stearoyllipoteichoic acid (n=24), linked, glucose substituted  (cytosol)

109. stearoyl-lipoteichoic acid synthesis (n=24), linked, N-acetylglucosamine substituted (rxn10309_c0), EC 2.7.8.-
   24 UDP-N-acetylglucosamine + Stearoyllipoteichoic acid (n=24), linked, unsubstituted ⇌ 24 UDP + Stearoyllipoteichoic acid (n=24), linked, N-acetyl-D-glucosamine  (cytosol)

110. stearoyl-lipoteichoic acid synthesis (n=24), unlinked, D-alanine substituted (rxn10318_c0)
   24 ATP + 24 D-Alanine + Stearoyllipoteichoic acid (n=24), linked, unsubstituted → 24 PPi + 48 H+ + 24 AMP + Stearoyllipoteichoic acid (n=24), linked, D-alanine substituted  (cytosol)

111. Phosphatidylglycerol synthase (n-C18:0) (rxn09113_c0), EC 2.7.8.5
   Glycerol-3-phosphate + CDP-1,2-dioctadecanoylglycerol → CMP + Phosphatidylglycerophosphate dioctadecanoyl  (cytosol)

112. phosphatidylglycerol phosphate phosphatase (n-C18:0) (rxn09106_c0), EC 3.1.3.27
   H2O + Phosphatidylglycerophosphate dioctadecanoyl → Phosphate + H+ + Phosphatidylglycerol dioctadecanoyl  (cytosol)

113. acyl-CoA:sn-glycerol-3-phosphate 1-O-acyltransferase (rxn10204_c0), EC 2.3.1.15
   Glycerol-3-phosphate + strcoa → CoA + 1-octadecanoyl-sn-glycerol 3-phosphate  (cytosol)

114. stearoyl-1-acylglycerol-3-phosphate O-acyltransferase (rxn10213_c0), EC 2.3.1.51
   H+ + strcoa + 1-octadecanoyl-sn-glycerol 3-phosphate → CoA + 1,2-dioctadecanoyl-sn-glycerol 3-phosphate  (cytosol)

115. CDP-diacylglycerol synthetase (n-C18:0) (rxn08311_c0), EC 2.7.7.41
   CTP + 1,2-dioctadecanoyl-sn-glycerol 3-phosphate → PPi + H+ + CDP-1,2-dioctadecanoylglycerol  (cytosol)

116. Phosphatidylserine syntase (n-C18:0) (rxn09210_c0), EC 2.7.8.8
   L-Serine + CDP-1,2-dioctadecanoylglycerol → 2 H+ + CMP + phosphatidylserine dioctadecanoyl  (cytosol)

117. Phosphatidylserine decarboxylase (n-C18:0) (rxn09202_c0), EC 4.1.1.65
   2 H+ + phosphatidylserine dioctadecanoyl → CO2 + phosphatidylethanolamine dioctadecanoyl  (cytosol)

118. Phosphatidate phosphatase (n-C18:0) (rxn09067_c0), EC 3.1.3.4
   H2O + 1,2-dioctadecanoyl-sn-glycerol 3-phosphate → Phosphate + H+ + 1,2-Diacyl-sn-glycerol dioctadecanoyl  (cytosol)

119. stearoyl-UDP-glucosyltransferase (monoglucosyl) (rxn10282_c0)
   UDP-glucose + 1,2-Diacyl-sn-glycerol dioctadecanoyl ⇌ UDP + Monoglucosyl-1,2 distearoylglycerol  (cytosol)

120. stearoyl-UDP-glucosyltransferase (diglucosyl) (rxn10273_c0)
   UDP-glucose + Monoglucosyl-1,2 distearoylglycerol ⇌ UDP + Diglucosyl-1,2 distearoylglycerol  (cytosol)

121. L-aspartate oxidase (rxn13812_c0)
   Glycerone-phosphate + L-Aspartate + FAD → 2 H2O + Phosphate + Quinolinate + FADH2  (cytosol)

122. Nicotinate-nucleotide:pyrophosphate phosphoribosyltransferase (carboxylating) (rxn02402_c0), EC 2.4.2.19
   H+ + PRPP + Quinolinate → PPi + CO2 + Nicotinate ribonucleotide  (cytosol)

123. ATP:nicotinamide-nucleotide adenylyltransferase (rxn02155_c0), EC 2.7.7.18
   ATP + Nicotinate ribonucleotide ⇌ PPi + Deamido-NAD  (cytosol)

124. iron (II) transport via ABC system (rxn05555_c0)
   H2O [cytosol] + ATP [cytosol] + Fe2+ [extracellular space] → Phosphate [cytosol] + H+ [cytosol] + ADP [cytosol] + Fe2+ [cytosol]
   Genes: k141_27702_68420_70171 or k141_34484_20137_22290

125. Na(+)-transporting ATPase (rxn05622_c0), EC 3.6.3.7, 7.2.2.1, 7.2.2.3
   H2O [cytosol] + ATP [cytosol] + Na+ [cytosol] → Phosphate [cytosol] + H+ [cytosol] + ADP [cytosol] + Na+ [extracellular space]
   Genes: k141_66263_219_2714 or k141_80303_34343_36964

126. L-alanine transport via ABC system (periplasm) (rxn08097_c0), EC 3.6.3.22
   H2O [cytosol] + ATP [cytosol] + L-Alanine [extracellular space] → Phosphate [cytosol] + H+ [cytosol] + ADP [cytosol] + L-Alanine [cytosol]
   Genes: k141_56102_3236_2118

127. Mercury (Hg+2) ABC transporter (periplasm) (rxn08715_c0)
   H2O [cytosol] + ATP [cytosol] + Hg2+ [cytosol] → Phosphate [cytosol] + H+ [cytosol] + ADP [cytosol] + Hg2+ [extracellular space]
   Genes: k141_34484_18257_20095

128. K(+)-importing ATPase (rxn08762_c0), EC 3.6.3.10, 3.6.3.12, 7.2.2.d
   H2O [cytosol] + ATP [cytosol] + K+ [extracellular space] → Phosphate [cytosol] + H+ [cytosol] + ADP [cytosol] + K+ [cytosol]
   Genes: k141_66263_219_2714 or k141_80303_34355_36859

129. Mg2+-importing ATPase (rxn08924_c0), EC 3.6.3.2, 7.2.2.m
   H2O [cytosol] + ATP [cytosol] + Mg [extracellular space] → Phosphate [cytosol] + H+ [cytosol] + ADP [cytosol] + Mg [cytosol]
   Genes: k141_80303_34355_36859

130. Lead (Pb+2) ABC transporter (rxn10344_c0)
   H2O [cytosol] + ATP [cytosol] + Pb [cytosol] → Phosphate [cytosol] + H+ [cytosol] + ADP [cytosol] + Pb [extracellular space]
   Genes: k141_34484_18257_20095 or k141_34484_20137_22290

131. H+/K+ gastric/non-gastric P-ATPase and ABC ATPase (rxn10558_c0)
   H2O [cytosol] + ATP [cytosol] + K+ [extracellular space] → Phosphate [cytosol] + ADP [cytosol] + K+ [cytosol] + H+ [extracellular space]
   Genes: k141_66263_219_2714 or k141_80303_34355_36859

132. Na+/K+-exchanging ATPase (rxn10578_c0)
   H2O [cytosol] + ATP [cytosol] + Na+ [cytosol] + K+ [extracellular space] → Phosphate [cytosol] + H+ [cytosol] + ADP [cytosol] + Na+ [extracellular space] + K+ [cytosol]
   Genes: k141_66263_219_2714 or k141_80303_34355_36859

133. ATP phosphohydrolase (polar-amino-acid-importing) (rxn10862_c0), EC 3.6.3.21
   H2O [cytosol] + ATP [cytosol] + Glycine [extracellular space] → Phosphate [cytosol] + H+ [cytosol] + ADP [cytosol] + Glycine [cytosol]
   Genes: k141_56102_2118_562 or k141_56102_3236_2118

134. gamma-L-Glutamyl-L-cysteine:glycine ligase (ADP-forming) (rxn00351_c0), EC 6.3.2.3
   ATP + Glycine + gamma-Glutamylcysteine → Phosphate + H+ + ADP + GSH  (cytosol)

135. 5,10-Methylenetetrahydrofolate:glycine hydroxymethyltransferase (rxn00692_c0), EC 2.1.2.1
   H2O + Glycine + 5-10-Methylenetetrahydrofolate ⇌ Tetrahydrofolate + L-Serine  (cytosol)

136. SERt2 (rxn05307_c0), EC 2.A.42.-.-
   H+ [extracellular space] + L-Serine [extracellular space] ⇌ H+ [cytosol] + L-Serine [cytosol]

137. 5,6,7,8-Tetrahydrofolate:NAD+ oxidoreductase (rxn00684_c0), EC 1.5.1.3, 1.5.1.4
   NAD + Tetrahydrofolate ⇌ H+ + NADH + Dihydrofolate  (cytosol)

138. 5-Phospho-D-ribosylamine:glycine ligase (ADP-forming) (rxn02895_c0), EC 6.3.4.13
   ATP + Glycine + 5-Phosphoribosylamine → Phosphate + H+ + ADP + GAR  (cytosol)

139. glycinamide ribonucleotide transformylase (rxn04783_c0), EC 2.1.2.-
   ATP + Formate + GAR → Phosphate + H+ + ADP + N-Formyl-GAR  (cytosol)